2015_10_15_model (marichards/methanococcus): Heme and Siroheme Biosynthesis
Organism: an organism or community that the file does not name
8 reactions and 9 genes.

reaction | equation | compartment | EC | gene rule | PMID
rxn02056[c0]: S-Adenosyl-L-methionine:uroporphyrin-III C-methyltransferase | 2 H+ + Siroheme ⇌ Sirohydrochlorin + Fe2+ | cytosol | 4.99.1.4 | mmp0089 | -
rxn02774[c0]: S-Adenosyl-L-methionine:uroporphyrin-III C-methyltransferase | NAD + Precorrin 2 ⇌ H+ + NADH + Sirohydrochlorin | cytosol | 1.3.1.76, 2.1.1.107 | mmp0966 or mmp0089 | -
rxn00029[c0]: 5-Aminolevulinate hydro-lyase(adding 5-aminolevulinate and | 2 5-Aminolevulinate → H+ + 2 H2O + Porphobilinogen | cytosol | 4.2.1.24 | mmp1258 | -
rxn00060[c0]: Porphobilinogen ammonia-lyase (polymerizing) | H2O + 4 Porphobilinogen → 4 NH3 + Hydroxymethylbilane | cytosol | 2.5.1.61, 4.3.1.8 | mmp0872 | -
rxn02264[c0]: Hydroxymethylbilane hydro-lyase(cyclizing) | Hydroxymethylbilane ⇌ H2O + UroporphyrinogenIII | cytosol | 4.2.1.75 | mmp0394 | -
rxn02288[c0]: Uroporphyrinogen-III carboxy-lyase | 4 H+ + UroporphyrinogenIII → 4 CO2 + CoproporphyrinogenIII | cytosol | 4.1.1.37 | mmp0830 and mmp1150 | -
rxn01629[c0]: (S)-4-Amino-5-oxopentanoate 4,5-aminomutase | 5-Aminolevulinate ⇌ L-Glutamate1-semialdehyde | cytosol | 5.4.3.8 | mmp0224 | -
rxn06591[c0]: L-glutamate-semialdehyde: NADP+ | H+ + NADPH + L-Glutamyl-tRNA-Glu ⇌ NADP + L-Glutamate1-semialdehyde + tRNA-Glu | cytosol | 1.2.1.70 | mmp0088 | -

Genes: mmp0089, mmp1258, mmp0966, mmp0224, mmp0872, mmp0088, mmp0394, mmp0830, mmp1150